ROS detoxification in an organism or community that the file does not name
Subsystem of Pseudomonas_E_sp_S3_bc03 (TheMEMOLab/SalmonMicrobialGenomeAtlas_SMGA), a genome-scale metabolic model of an organism or community that the file does not name. It holds 3 reactions and 7 genes.

1. Superoxide Dismutase, EC 1.15.1.1
   2 H+ + 2 superoxide → Hydrogen peroxide + O2  (cytosol)
   Genes: Pseudomonas_E_sp._S3_bc03__testmultiplegenomes.RAST.CDS.1822 or Pseudomonas_E_sp._S3_bc03__testmultiplegenomes.RAST.CDS.432 or Pseudomonas_E_sp._S3_bc03__testmultiplegenomes.RAST.CDS.4116

2. hydrogen peroxide reductase (thioredoxin), EC 1.11.1.15, 1.11.1.16
   Hydrogen peroxide + Reduced thioredoxin → 2 H2O + Oxidized thioredoxin  (cytosol)
   Genes: Pseudomonas_E_sp._S3_bc03__testmultiplegenomes.RAST.CDS.1291

3. Hydrogen-Peroxide:Hydrogen-Peroxide Oxidoreductase Ec:1.11.1.6
   2 Hydrogen peroxide → 2 H2O + O2  (cytosol)
   Genes: Pseudomonas_E_sp._S3_bc03__testmultiplegenomes.RAST.CDS.5485 or Pseudomonas_E_sp._S3_bc03__testmultiplegenomes.RAST.CDS.3474 or Pseudomonas_E_sp._S3_bc03__testmultiplegenomes.RAST.CDS.2636